Methionine and cysteine metabolism in Pseudomonas aeruginosa PAO1
Subsystem of AGORA2 Pseudomonas aeruginosa PAO1, a genome-scale metabolic model of Pseudomonas aeruginosa PAO1, version 2.01. It holds 31 reactions and 52 genes.
Reactions are grouped by the subsystem they have in other AGORA2 strains.

1. N-Formyl-L-methionylaminoacyl-tRNA amidohydrolase
   H2O + N-Formyl-L-methionylaminoacyl-tRNA ⇌ Formate + H+ + L-Methionylaminoacyl-tRNA  (cytoplasm)
   Genes: DW52_RS0120780

2. 2-Hydroxy-3-keto-5-methylthiopentenyl-1-phosphate isomerase, EC 5.3.2.5
   2-Hydroxy-3-keto-5-methylthiopentenyl-1-phosphate → 2,3-diketo-5-methylthio-1-phosphopentane  (cytoplasm)
   Genes: DW52_RS0109525

3. Acireductone Synthase (Homo Sapiens)
   2,3-diketo-5-methylthio-1-phosphopentane + H2O → 1,2-Dihydroxy-5-(Methylthio)Pent-1-En-3-One + H+ + phosphate  (cytoplasm)
   Genes: DW52_RS0109525

4. Acireductone Dixoygenase 1 (Homo Sapiens)
   1,2-Dihydroxy-5-(Methylthio)Pent-1-En-3-One + O2 → 2-keto-4-methylthiobutyrate + Formate + H+  (cytoplasm)
   Genes: DW52_RS0109520

5. 2-keto-4-methylthiobutyrate transamination, EC 2.6.1.5, 2.6.1.57
   2-keto-4-methylthiobutyrate + L-glutamate → 2-Oxoglutarate + L-methionine  (cytoplasm)
   Genes: DW52_RS0121890

6. Cysteine Transaminase, EC 2.6.1.1, 2.6.1.3
   2-Oxoglutarate + L-cysteine ⇌ L-glutamate + 3-mercaptopyruvate  (cytoplasm)

7. 3-Mercaptopyruvate:Cyanide Sulfurtransferase, EC 2.8.1.2
   3-mercaptopyruvate + Sulfite → Pyruvate + thiosulfate(2-)  (cytoplasm)
   Genes: DW52_RS0102890 or WP_003103330.1

8. 3-sulfolactate bisulfite-lyase
   3-Sulfolactate ⇌ H+ + Pyruvate + Sulfite  (cytoplasm)
   Genes: DW52_RS0104035 or WP_003112706.1 or WP_003101793.1 or DW52_RS0120360 or DW52_RS0129345 or WP_003113333.1 or WP_003112890.1

9. O-Acetyl-L-homoserine acetate-lyase, EC 2.5.1.49
   O-Acetyl-L-homoserine + Reduced thioredoxin + thiosulfate(2-) ⇌ Acetate + H+ + L-homocysteine + Sulfite + Oxidized thioredoxin  (cytoplasm)
   Genes: DW52_RS0117955 or DW52_RS0128895 or DW52_RS0108870 or DW52_RS0108880

10. cysteine synthase (Thiosulfate), EC 2.5.1.47
   O-Acetyl-L-serine + Reduced thioredoxin + thiosulfate(2-) ⇌ Acetate + L-cysteine + H+ + Sulfite + Oxidized thioredoxin  (cytoplasm)
   Genes: WP_003113282.1 or DW52_RS0111940 or DW52_RS0105985 or DW52_RS0115565

11. Cysteine Desulfhydrase, EC 4.4.1.1
   L-cysteine + H2O → Hydrogen sulfide + Ammonium + Pyruvate  (cytoplasm)
   Genes: DW52_RS0102325 or WP_003100953.1

12. O-acetylhomoserine (thiol)-lyase, EC 2.5.1.49
   O-Acetyl-L-homoserine + Hydrogen sulfide → Acetate + H+ + L-homocysteine  (cytoplasm)
   Genes: 208964.12.1998.peg or 208964.12.3585.peg

13. Adenosylhomocysteinase, EC 3.3.1.1
   S-Adenosyl-L-homocysteine + H2O ⇌ Adenosine + L-homocysteine  (cytoplasm)
   Genes: DW52_RS0102520 or WP_003099900.1 or DW52_RS0122150 or DW52_RS0117700 or DW52_RS0109485

14. Cystathionine Beta-Synthase, EC 4.2.1.22
   L-homocysteine + L-serine → L-cystathionine + H2O  (cytoplasm)
   Genes: 208964.12.2835_5.peg or 208964.12.420_8.peg or 208964.12.967_7.peg

15. Cystathionine G-Lyase, EC 4.4.1.1
   L-cystathionine + H2O → 2-Oxobutanoate + L-cysteine + Ammonium  (cytoplasm)
   Genes: DW52_RS0102325 or WP_003100953.1

16. Methionine Synthase, EC 2.1.1.13
   5-Methyltetrahydrofolate + L-homocysteine → H+ + L-methionine + 5,6,7,8-Tetrahydrofolate  (cytoplasm)
   Genes: 208964.12.1916.peg

17. Methionine Adenosyltransferase, EC 2.5.1.6
   ATP + H2O + L-methionine → S-Adenosyl-L-methionine + phosphate + Diphosphate  (cytoplasm)
   Genes: DW52_RS0103140

18. Methyltransferase, EC 2.1.1.-
   5 Methyltetrahydropteroyltri L glutamate + S-Adenosyl-L-homocysteine + H+ ⇌ S-Adenosyl-L-methionine + Tetrahydropteroyltri L glutamate  (cytoplasm)
   Genes: WP_003114925.1 or DW52_RS0110895

19. S-adenosyl-L-methionine:(S)-coclaurine-N-methyltransferase
   S-Adenosyl-L-methionine + (S)-Coclaurine ⇌ S-Adenosyl-L-homocysteine + H+ + (S)-N-Methylcoclaurine  (cytoplasm)
   Genes: WP_003113340.1 or DW52_RS0114770

20. S-adenosyl-L-methionine:S-adenosyl-L-methionine 3-amino-3-carboxypropyltransferase
   3 S-Adenosyl-L-methionine ⇌ 3 5-Methylthioadenosine + 4 H+ + Nicotianamine  (cytoplasm)
   Genes: WP_003113282.1 or DW52_RS0111940 or DW52_RS0105985 or DW52_RS0115565

21. L-methionine-S-oxide reductase, reversible, EC 1.8.4.13, 1.8.4.14
   L-Methionine Sulfoxide + Reduced thioredoxin ⇌ H2O + L-methionine + Oxidized thioredoxin  (cytoplasm)
   Genes: DW52_RS0128860

22. 5 methyltetrahydropteroyltriglutamate homocysteine S methyltransferase, EC 2.1.1.14
   5 Methyltetrahydropteroyltri L glutamate + L-homocysteine → L-methionine + Tetrahydropteroyltri L glutamate  (cytoplasm)
   Genes: 208964.12.2008_18.peg

23. cysteine synthase, EC 2.5.1.47
   O-Acetyl-L-serine + Hydrogen sulfide → Acetate + L-cysteine + H+  (cytoplasm)
   Genes: 208964.12.2835_5.peg or 208964.12.420_8.peg or 208964.12.967_7.peg

24. O-succinylhomoserine lyase (H2S), irreversible, EC 4.2.99.9
   Hydrogen sulfide + O-Succinyl-L-homoserine → H+ + L-homocysteine + Succinate  (cytoplasm)
   Genes: WP_003113933.1 or DW52_RS0117955 or DW52_RS0128895

25. 3-Mercaptolactate:NAD+ Oxidoreductase, EC 1.1.1.27
   3-Mercaptolactate + NAD+ ⇌ H+ + 3-mercaptopyruvate + NADH  (cytoplasm)
   Genes: DW52_RS0113655 or DW52_RS0127405

26. 3-Mercaptopyruvate Sulfurtransferase, EC 2.8.1.2
   hydrogen cyanide + 3-mercaptopyruvate → H+ + Pyruvate + thiocyanate  (cytoplasm)
   Genes: DW52_RS0102890 or WP_003103330.1

27. 3-Mercaptopyruvate Sulfurtransferase (sulfide-forming)
   3-mercaptopyruvate + Reduced thioredoxin → Hydrogen sulfide + Pyruvate + Oxidized thioredoxin  (cytoplasm)

28. homoserine O-succinyltransferase, EC 2.3.1.46
   L-homoserine + Succinyl-CoA → CoA + O-Succinyl-L-homoserine  (cytoplasm)
   Genes: 208964.12.410.peg

29. RE3009C
   Phosphoadenosine phosphosulfate + Reduced thioredoxin → 2 H+ + adenosine 3,5-bismonophosphate(4-) + Sulfite + Oxidized thioredoxin  (cytoplasm)
   Genes: (DW52_RS0109910 and DW52_RS0109910) or WP_047696819.1

30. Serine acetyltransferase (EC 2.3.1.30)
   Acetyl-CoA + L-serine → O-Acetyl-L-serine + CoA  (cytoplasm)
   Genes: 208964.12.3995_1.peg

31. L-Serine Ammonia-Lyase Ec:4.3.1.17
   L-serine → Ammonium + Pyruvate  (cytoplasm)
   Genes: WP_003113084.1 or WP_003111339.1 or ((DW52_RS0114025 or DW52_RS0130820) and (DW52_RS0130820 or DW52_RS0114025))

Genes: WP_003114925.1, DW52_RS0110895, DW52_RS0102520, WP_003099900.1, DW52_RS0122150, DW52_RS0117700, DW52_RS0109485, 208964.12.1998.peg, 208964.12.3585.peg, DW52_RS0117955, DW52_RS0128895, DW52_RS0108870, DW52_RS0108880, WP_003113340.1, DW52_RS0114770, WP_003113282.1, DW52_RS0111940, DW52_RS0105985, DW52_RS0115565, DW52_RS0102325, WP_003100953.1, 208964.12.2835_5.peg, 208964.12.420_8.peg, 208964.12.967_7.peg, DW52_RS0109520, DW52_RS0109525, DW52_RS0120780, DW52_RS0102890, WP_003103330.1, 208964.12.410.peg, DW52_RS0113655, DW52_RS0127405, DW52_RS0103140, 208964.12.1916.peg, DW52_RS0128860, 208964.12.2008_18.peg, DW52_RS0109910, WP_047696819.1, 208964.12.3995_1.peg, WP_003113933.1, DW52_RS0104035, WP_003112706.1, WP_003101793.1, DW52_RS0120360, DW52_RS0129345, WP_003113333.1, WP_003112890.1, DW52_RS0121890, WP_003113084.1, WP_003111339.1, DW52_RS0114025, DW52_RS0130820